One subsystem of Path2Models BMID000000140707, a genome-scale metabolic model of Pyrococcus yayanosii (strain CH1 / JCM 16557): 19 reactions and 27 genes.
The model assigns no subsystems; reactions are grouped by the KEGG pathway of their KEGG reaction, so a group may be only a fragment of its pathway. Arrows are two-way because the pipeline did not curate directions.

1. Acetyl-CoA:acetyl-CoA C-acetyltransferase, EC 2.3.1.16, 2.3.1.9
   CoA + acetoacetyl-CoA(4-) ⇌ 2 acetyl-CoA(4-)  (intracellular)
   Genes: PYCH_RS00190
   KEGG R00238

2. acetyl-CoA:oxaloacetate C-acetyltransferase (thioester-hydrolysing), EC 2.3.3.1, 2.3.3.3, 4.1.3.7
   H2O + acetyl-CoA(4-) + oxaloacetate ⇌ H(+) + CoA + citrate  (intracellular)
   Genes: MetaCyc_GHZ0_263_MONOMER
   KEGG R00351

3. citrate hydro-lyase (cis-aconitate-forming), EC 4.2.1.3, 4.2.1.4
   H2O + cis-aconitate(3-) ⇌ citrate  (intracellular)
   Genes: MetaCyc_GHZ0_1325_MONOMER
   KEGG R01325

4. L-Glutamate:ammonia ligase (ADP-forming), EC 6.3.1.2
   H(+) + L-glutamine zwitterion + ADP + phosphate ⇌ NH4(+) + ATP + L-glutamate  (intracellular)
   Genes: glnA or MetaCyc_GHZ0_1919_MONOMER
   KEGG R00253

5. glycine synthase, EC 1.4.4.2, 1.8.1.4, 2.1.2.10
   glycine + (6S)-5,6,7,8-tetrahydrofolate + NAD(+) ⇌ NADH(2-) + CO(2) + NH4(+) + (6R)-5,10-methylenetetrahydrofolate  (intracellular)
   Genes: gcvT or MetaCyc_GHZ0_792_MONOMER
   KEGG R01221

6. Formate:NAD+ oxidoreductase, EC 1.2.1.2
   formate + NAD(+) ⇌ NADH(2-) + CO(2)  (intracellular)
   Genes: fdhF or MetaCyc_GHZ0_1125_MONOMER or MetaCyc_GHZ0_1127_MONOMER or MetaCyc_GHZ0_1128_MONOMER or MetaCyc_GHZ0_1129_MONOMER or MetaCyc_GHZ0_1130_MONOMER or MetaCyc_GHZ0_1131_MONOMER or MetaCyc_GHZ0_1132_MONOMER or MetaCyc_GHZ0_1133_MONOMER
   KEGG R00519

7. Formate:ferricytochrome-b1 oxidoreductase, EC 1.2.2.1
   H(+) + CO(2) + ferrocytochrome b1 ⇌ formate + ferricytochrome b1  (intracellular)
   Genes: MetaCyc_GHZ0_1125_MONOMER
   KEGG R03146

8. Formamide amidohydrolase, EC 3.5.1.49
   formamide + H2O ⇌ NH4(+) + formate  (intracellular)
   Genes: MetaCyc_GHZ0_718_MONOMER
   KEGG R00524

9. (S)-malate:NAD+ oxidoreductase, EC 1.1.1.299, 1.1.1.37, 1.1.1.38
   H(+) + NADH(2-) + oxaloacetate ⇌ NAD(+) + (S)-malate  (intracellular)
   Genes: MetaCyc_GHZ0_1210_MONOMER
   KEGG R00342

10. Glycolate:NAD+ oxidoreductase, EC 1.1.1.26, 1.1.1.29, 1.1.1.79
   H(+) + NADH(2-) + glyoxylate ⇌ glycolate + NAD(+)  (intracellular)
   Genes: MetaCyc_GHZ0_950_MONOMER
   KEGG R00717

11. 2-Phosphoglycolate phosphohydrolase, EC 3.1.3.18
   H2O + 2-phosphonatoglycolate(3-) ⇌ glycolate + phosphate  (intracellular)
   Genes: MetaCyc_GHZ0_173_MONOMER or MetaCyc_GHZ0_1114_MONOMER
   KEGG R01334

12. glycolate:NADP+ oxidoreductase, EC 1.1.1.26, 1.1.1.79
   H(+) + NADPH + glyoxylate ⇌ glycolate + NADP(+)  (intracellular)
   Genes: MetaCyc_GHZ0_950_MONOMER
   KEGG R00465

13. 5,10-Methylenetetrahydrofolate:glycine hydroxymethyltransferase, EC 2.1.2.1
   (6R)-5,10-methylenetetrahydrofolate + H2O + glycine ⇌ L-serine + (6S)-5,6,7,8-tetrahydrofolate  (intracellular)
   Genes: PYCH_RS01045 or gcvT or MetaCyc_GHZ0_226_MONOMER
   KEGG R00945

14. L-Serine:glyoxylate aminotransferase, EC 2.6.1.45
   L-serine + glyoxylate ⇌ glycine + 3-hydroxypyruvate  (intracellular)
   Genes: PYCH_RS01045
   KEGG R00588

15. Methylmalonyl-CoA epimerase, EC 5.1.99.1
   (R)-methylmalonyl-CoA(5-) ⇌ (S)-methylmalonyl-CoA(5-)  (intracellular)
   Genes: mce
   KEGG R02765

16. D-Ribulose 1,5-bisphosphate oxygenase, EC 4.1.1.-, 4.1.1.39
   2 H(+) + 3-phospho-D-glycerate + 2-phosphonatoglycolate(3-) ⇌ D-ribulose 1,5-bisphosphate(4-) + dioxygen  (intracellular)
   Genes: rbcL or MetaCyc_GHZ0_9_MONOMER
   KEGG R03140

17. (2S)-ethylmalonyl-CoA epimerase, EC 5.1.99.1
   (2S)-ethylmalonyl-CoA ⇌ (S)-ethylmalonyl-CoA  (intracellular)
   Genes: mce
   KEGG R09979

18. (3R)-3-Hydroxybutanoyl-CoA hydro-lyase, EC 1.1.1.36, 4.2.1.55
   H2O + crotonoyl-CoA(4-) ⇌ (R)-3-hydroxybutanoyl-CoA(4-)  (intracellular)
   KEGG R03027

19. ATP:(R)-glycerate 3-phosphotransferase, EC 2.7.1.31
   H(+) + 3-phospho-D-glycerate + ADP ⇌ D-glycerate + ATP  (intracellular)
   Genes: MetaCyc_GHZ0_1581_MONOMER
   KEGG R01514

Genes: PYCH_RS00190, glnA, MetaCyc_GHZ0_1919_MONOMER, PYCH_RS01045, gcvT, MetaCyc_GHZ0_226_MONOMER, mce, fdhF, MetaCyc_GHZ0_1125_MONOMER, MetaCyc_GHZ0_1127_MONOMER, MetaCyc_GHZ0_1128_MONOMER, MetaCyc_GHZ0_1129_MONOMER, MetaCyc_GHZ0_1130_MONOMER, MetaCyc_GHZ0_1131_MONOMER, MetaCyc_GHZ0_1132_MONOMER, MetaCyc_GHZ0_1133_MONOMER, rbcL, MetaCyc_GHZ0_9_MONOMER, MetaCyc_GHZ0_792_MONOMER, MetaCyc_GHZ0_718_MONOMER, MetaCyc_GHZ0_1581_MONOMER, MetaCyc_GHZ0_1210_MONOMER, MetaCyc_GHZ0_173_MONOMER, MetaCyc_GHZ0_1114_MONOMER, MetaCyc_GHZ0_263_MONOMER, MetaCyc_GHZ0_1325_MONOMER, MetaCyc_GHZ0_950_MONOMER

Subsystem: Glyoxylate and dicarboxylate metabolism